Fatty acid biosynthesis in an organism or community that the file does not name
Subsystem of utex1 (iGEM-IISERP/Dry-Lab-2021), a genome-scale metabolic model of an organism or community that the file does not name. It holds 46 reactions and 14 genes.
The model file names no subsystems; reactions are grouped by the subsystem or pathway that their identifiers have in BiGG, VMH, KEGG or MetaCyc, so a group may be only a fragment of its pathway.

reaction | equation | compartment | EC | gene rule | PMID
Acetyl-CoA:carbon-dioxide ligase (ADP-forming) | ATP + H2CO3 + Acetyl-CoA ⇌ ADP + Phosphate + H+ + Malonyl-CoA | cytoplasm | 6.4.1.2 | M744_09030 and M744_03385 and M744_09700 and M744_06640 | -
malonyl-ACP:[acyl-carrier-protein] transferase | ACP + Malonyl-CoA ⇌ CoA + Malonyl-acyl-carrierprotein- | cytoplasm | 2.3.1.39 | M744_09290 | -
Octanoyl-[acyl-carrier protein]:malonyl-[acyl-carrier-protein] | H+ + Octanoyl-ACP + Malonyl-acyl-carrierprotein- → ACP + CO2 + 3-oxodecanoyl-acp | cytoplasm | 2.3.1.41 | M744_00265 | -
(3R)-3-Hydroxydecanoyl-[acyl-carrier-protein]:NADP+ oxidoreductase | NADP + (R)-3-Hydroxydecanoyl-[acyl-carrier protein] ⇌ H+ + NADPH + 3-oxodecanoyl-acp | cytoplasm | 1.1.1.100 | M744_13375 or M744_08910 | -
acetyl-CoA:[acyl-carrier-protein] S-acetyltransferase | ACP + Acetyl-CoA ⇌ CoA + Acetyl-ACP | cytoplasm | 2.3.1.41 | M744_09295 or M744_00265 | -
Acyl-[acyl-carrier-protein]:malonyl-[acyl-carrier-protein] | H+ + Malonyl-acyl-carrierprotein- + Acetyl-ACP → ACP + CO2 + Acetoacetyl-ACP | cytoplasm | 2.3.1.41 | M744_09295 | -
(3R)-3-Hydroxybutanoyl-[acyl-carrier protein]:NADP+ oxidoreductase | NADP + (R)-3-Hydroxybutanoyl-[acyl-carrier protein] ⇌ H+ + NADPH + Acetoacetyl-ACP | cytoplasm | 1.1.1.100 | M744_13375 or M744_08910 | -
3oxoacyl-acp synthase (c18:0) | H+ + hexadecanoyl-acp + Malonyl-acyl-carrierprotein- ⇌ ACP + CO2 + 3-Oxostearoyl-[acp] | cytoplasm | 2.3.1.41 | M744_00265 | -
3oxoacyl-acp reductase (c18:0) | H+ + NADPH + 3-Oxostearoyl-[acp] → NADP + 3-Hydroxystearoyl-[acp] | cytoplasm | 1.1.1.100 | M744_13375 or M744_08910 | -
3hydroxyacyl-acp dehydratase (c18:0) | 3-Hydroxystearoyl-[acp] → H2O + (2E)-Octadecenoyl-[acp] | cytoplasm | 4.2.1.61 | M744_12065 | -
rxn07579 | H+ + NADH + (2E)-Octadecenoyl-[acp] → Stearoyl-[acyl-carrier protein] + NAD | cytoplasm | 1.3.1.10 | M744_02435 | -
Tetradecanoyl-[acyl-carrier protein]:malonyl-[acyl-carrier-protein] | H+ + Myristoyl-ACP + Malonyl-acyl-carrierprotein- → ACP + CO2 + 3-oxohexadecanoyl-acp | cytoplasm | 2.3.1.41 | M744_00265 | -
(3R)-3-Hydroxypalmitoyl-[acyl-carrier-protein]:NADP+ oxidoreductase | NADP + R-3-hydroxypalmitoyl-acyl-carrierprotein- ⇌ H+ + NADPH + 3-oxohexadecanoyl-acp | cytoplasm | 1.1.1.100 | M744_13375 or M744_08910 | -
dodecanoyl-[acyl-carrier-protein]:malonyl-[acyl-carrier-protein] | H+ + Dodecanoyl-ACP + Malonyl-acyl-carrierprotein- → ACP + CO2 + 3-oxotetradecanoyl-acp | cytoplasm | 2.3.1.41 | M744_00265 | -
(3R)-3-Hydroxytetradecanoyl-[acyl-carrier-protein]:NADP+ | H+ + NADPH + 3-oxotetradecanoyl-acp → NADP + HMA | cytoplasm | 1.1.1.100 | M744_13375 or M744_08910 | -
(3R)-3-Hydroxypalmitoyl-[acyl-carrier-protein] hydro-lyase | HMA → H2O + (2E)-Tetradecenoyl-[acp] | cytoplasm | 4.2.1.61 | M744_12065 | -
Tetradecanoyl-[acyl-carrier protein]:malonyl-CoA | H+ + NADH + (2E)-Tetradecenoyl-[acp] → NAD + Myristoyl-ACP | cytoplasm | 1.3.1.9 | M744_02435 | -
Tetradecanoyl-[acyl-carrier protein]:malonyl-CoA | H+ + NADPH + (2E)-Tetradecenoyl-[acp] → NADP + Myristoyl-ACP | cytoplasm | 1.3.1.10 | M744_02435 | -
butyryl-[acyl-carrier protein]:malonyl-[acyl-carrier-protein] | H+ + Butyryl-ACP + Malonyl-acyl-carrierprotein- → ACP + CO2 + 3-Oxohexanoyl-[acp] | cytoplasm | 2.3.1.41 | M744_00265 | -
(3R)-3-Hydroxyhexanoyl-[acyl-carrier-protein]:NADP+ oxidoreductase | NADP + D-3-Hydroxyhexanoyl-[acp] ⇌ H+ + NADPH + 3-Oxohexanoyl-[acp] | cytoplasm | 1.1.1.100 | M744_13375 or M744_08910 | -
Decanoyl-[acyl-carrier protein]:malonyl-[acyl-carrier-protein] | H+ + Decanoyl-ACP + Malonyl-acyl-carrierprotein- → ACP + CO2 + 3-oxododecanoyl-acp | cytoplasm | 2.3.1.41 | M744_00265 | -
(3R)-3-Hydroxydodecanoyl-[acyl-carrier-protein]:NADP+ oxidoreductase | NADP + D-3-Hydroxydodecanoyl-[acp] ⇌ H+ + NADPH + 3-oxododecanoyl-acp | cytoplasm | 1.1.1.100 | M744_13375 or M744_08910 | -
hexanoyl-[acyl-carrier protein]:malonyl-[acyl-carrier-protein] | H+ + Hexanoyl-ACP + Malonyl-acyl-carrierprotein- → ACP + CO2 + 3-oxooctanoyl-acp | cytoplasm | 2.3.1.41 | M744_00265 | -
(3R)-3-Hydroxyoctanoyl-[acyl-carrier-protein]:NADP+ oxidoreductase | NADP + (R)-3-Hydroxyoctanoyl-[acyl-carrier protein] ⇌ H+ + NADPH + 3-oxooctanoyl-acp | cytoplasm | 1.1.1.100 | M744_13375 or M744_08910 | -
beta-ketoacyl-ACP synthase (2) | H+ + Acetyl-CoA + Malonyl-acyl-carrierprotein- → CO2 + CoA + Acetoacetyl-ACP | cytoplasm | 2.3.1.41 | M744_00265 | -
(3R)-3-Hydroxybutanoyl-[acyl-carrier-protein] hydro-lyase | (R)-3-Hydroxyoctanoyl-[acyl-carrier protein] → H2O + (2E)-Octenoyl-[acp] | cytoplasm | 4.2.1.59 | M744_12065 | -
Octanoyl-[acyl-carrier protein]:malonyl-CoA | H+ + NADH + (2E)-Octenoyl-[acp] → NAD + Octanoyl-ACP | cytoplasm | 1.3.1.9 | M744_02435 | -
Octanoyl-[acyl-carrier protein]:malonyl-CoA | H+ + NADPH + (2E)-Octenoyl-[acp] → NADP + Octanoyl-ACP | cytoplasm | 1.3.1.10 | M744_02435 | -
stearoyl-CoA desaturase (delta-6 desaturase) | alpha-Linolenoyl-ACP + 2 H+ + O2 + 2 Reduced ferredoxin → OctadecatetraenoilACP + 2 H2O + 2 Oxidized ferredoxin | cytoplasm | 1.14.19.3 | M744_07925 | -
stearoyl-CoA desaturase (delta-6 desaturase) | Linoleoyl-ACP + 2 H+ + O2 + 2 Reduced ferredoxin → gamma-linolenoilACP + 2 H2O + 2 Oxidized ferredoxin | cytoplasm | 1.14.19.3 | M744_07925 | -
(3R)-3-Hydroxybutanoyl-[acyl-carrier-protein] hydro-lyase | (R)-3-Hydroxybutanoyl-[acyl-carrier protein] → H2O + But-2-enoyl-[acyl-carrier protein] | cytoplasm | 4.2.1.58 | M744_12065 | -
Butyryl-[acyl-carrier protein]:malonyl-CoA | H+ + NADH + But-2-enoyl-[acyl-carrier protein] → NAD + Butyryl-ACP | cytoplasm | 1.3.1.9 | M744_02435 | -
Butyryl-[acyl-carrier protein]:malonyl-CoA | H+ + NADPH + But-2-enoyl-[acyl-carrier protein] → NADP + Butyryl-ACP | cytoplasm | 1.3.1.10 | M744_02435 | -
(3R)-3-Hydroxybutanoyl-[acyl-carrier-protein] hydro-lyase | D-3-Hydroxyhexanoyl-[acp] → H2O + (2E)-Hexenoyl-[acp] | cytoplasm | 4.2.1.58 | M744_12065 | -
Hexanoyl-[acyl-carrier protein]:malonyl-CoA | H+ + NADH + (2E)-Hexenoyl-[acp] → NAD + Hexanoyl-ACP | cytoplasm | 1.3.1.9 | M744_02435 | -
Hexanoyl-[acyl-carrier protein]:oxoacyl- and enoyl-reducing and | H+ + NADPH + (2E)-Hexenoyl-[acp] → NADP + Hexanoyl-ACP | cytoplasm | 1.3.1.10 | M744_02435 | -
(3R)-3-Hydroxybutanoyl-[acyl-carrier-protein] hydro-lyase | D-3-Hydroxydodecanoyl-[acp] → H2O + (2E)-Dodecenoyl-[acp] | cytoplasm | 4.2.1.61 | M744_12065 | -
Dodecanoyl-[acyl-carrier protein]:malonyl-CoA | H+ + NADH + (2E)-Dodecenoyl-[acp] → NAD + Dodecanoyl-ACP | cytoplasm | 1.3.1.9 | M744_02435 | -
Dodecanoyl-[acyl-carrier protein]: malonyl-CoA | H+ + NADPH + (2E)-Dodecenoyl-[acp] → NADP + Dodecanoyl-ACP | cytoplasm | 1.3.1.10 | M744_02435 | -
(3R)-3-Hydroxypalmitoyl-[acyl-carrier-protein] hydro-lyase | R-3-hydroxypalmitoyl-acyl-carrierprotein- → H2O + (2E)-Hexadecenoyl-[acp] | cytoplasm | 4.2.1.61 | M744_12065 | -
Hexadecanoyl-[acyl-carrier protein]:malonyl-CoA | H+ + NADH + (2E)-Hexadecenoyl-[acp] → NAD + hexadecanoyl-acp | cytoplasm | 1.3.1.9 | M744_02435 | -
Oleoyl-[acyl-carrier-protein] hydrolase | H2O + hexadecanoyl-acp → ACP + H+ + Palmitate | cytoplasm | 2.3.1.85, 3.1.2.14 | M744_01280 | -
Palmitate:CoA ligase (AMP-forming) | H+ + ATP + CoA + Palmitate → PPi + AMP + Palmitoyl-CoA | cytoplasm | 6.2.1.3 | M744_12130 | -
(3R)-3-Hydroxybutanoyl-[acyl-carrier-protein] hydro-lyase | (R)-3-Hydroxydecanoyl-[acyl-carrier protein] → H2O + (2E)-Decenoyl-[acp] | cytoplasm | 4.2.1.60 | M744_12065 | -
Decanoyl-[acyl-carrier protein]:malonyl-CoA | H+ + NADH + (2E)-Decenoyl-[acp] → NAD + Decanoyl-ACP | cytoplasm | 1.3.1.9 | M744_02435 | -
Decanoyl-[acyl-carrier protein]:malonyl-CoA | H+ + NADPH + (2E)-Decenoyl-[acp] → NADP + Decanoyl-ACP | cytoplasm | 1.3.1.10 | M744_02435 | -